A KEGG organism pathway
Organism: Listeria monocytogenes ATCC 19117 (serotype 4d) (Prokaryotes > Bacteria > Bacilli > Listeria)
The steps and any description are KEGG's general ones. This genome's genes are matched to them by orthology.

Reactions
- Phosphatidate => CDP-diacylglycerol. CTP + Phosphatidate <=> Diphosphate + CDP-diacylglycerol (R01799, EC 2.7.7.41). Catalysed by phosphatidate cytidylyltransferase: cdsA (LMOATCC19117_1323).
- 1,2-Diacyl-sn-glycerol => Phosphatidate. ATP + 1,2-Diacyl-sn-glycerol <=> ADP + Phosphatidate (R02240, EC 2.7.1.107). Catalysed by diacylglycerol kinase (ATP): LMOATCC19117_1768.
- Phosphatidylcholine => Choline phosphate + 1,2-Diacyl-sn-glycerol. Phosphatidylcholine + H2O <=> 1,2-Diacyl-sn-glycerol + Choline phosphate (R01312, EC 3.1.4.3). Catalysed by phospholipase C: plcB (LMOATCC19117_0213).
- sn-Glycero-3-phosphocholine => sn-Glycerol 3-phosphate + Choline. sn-Glycero-3-phosphocholine + H2O <=> Choline + sn-Glycerol 3-phosphate (R01030, EC 3.1.4.46). Catalysed by glycerophosphoryl diester phosphodiesterase: LMOATCC19117_0646, LMOATCC19117_1300.
- sn-Glycerol 3-phosphate <=> Glycerone phosphate. sn-Glycerol 3-phosphate + NAD+ <=> Glycerone phosphate + NADH + H+ (R00842, EC 1.1.1.94). Catalysed by glycerol-3-phosphate dehydrogenase (NAD(P)+): gpsA (LMOATCC19117_1954).
- 1-Acyl-sn-glycerol 3-phosphate => Phosphatidate. Phosphatidate + CoA <=> 1-Acyl-sn-glycerol 3-phosphate + Acyl-CoA (R02241, EC 2.3.1.51). Catalysed by 1-acyl-sn-glycerol-3-phosphate acyltransferase: LMOATCC19117_1659.
- sn-Glycerol 1-phosphate => Heptaprenylglyceryl phosphate. sn-Glycerol 1-phosphate + all-trans-Heptaprenyl diphosphate <=> Heptaprenylglyceryl phosphate + Diphosphate (R12699, EC 2.5.1.-). Catalysed by heptaprenylglyceryl phosphate synthase: pcrB (LMOATCC19117_1775).
- Heptaprenylglycerol => Diacetylheptaprenylglycerol. Heptaprenylglycerol + 2 Acetyl-CoA <=> Diacetylheptaprenylglycerol + 2 CoA (R12701, EC 2.3.1.-). Catalysed by heptaprenylglycerol acetyltransferase: LMOATCC19117_2489.
- sn-Glycerol 3-phosphate <=> Glycerone phosphate. sn-Glycerol 3-phosphate + NADP+ <=> Glycerone phosphate + NADPH + H+ (R00844, EC 1.1.1.94). Catalysed by glycerol-3-phosphate dehydrogenase (NAD(P)+): gpsA.
- sn-Glycerol 3-phosphate <=> Glycerone phosphate. sn-Glycerol 3-phosphate + FAD <=> Glycerone phosphate + FADH2 (R00848, EC 1.1.5.3). Catalysed by glycerol-3-phosphate dehydrogenase: glpD (LMOATCC19117_1301).
- sn-Glycerol 3-phosphate => CDP-glycerol. CTP + sn-Glycerol 3-phosphate <=> Diphosphate + CDP-glycerol (R00856, EC 2.7.7.39). Catalysed by glycerol-3-phosphate cytidylyltransferase: tagD (LMOATCC19117_1107).
- sn-Glycerol 3-phosphate => 1-Acyl-sn-glycerol 3-phosphate. Acyl phosphate + sn-Glycerol 3-phosphate <=> 1-Acyl-sn-glycerol 3-phosphate + Orthophosphate (R12241, EC 2.3.1.275). Catalysed by acyl phosphate:glycerol-3-phosphate acyltransferase: LMOATCC19117_1293.
- Phosphatidylethanolamine => Ethanolamine phosphate + 1,2-Diacyl-sn-glycerol. Phosphatidylethanolamine + H2O <=> 1,2-Diacyl-sn-glycerol + Ethanolamine phosphate (R02052, EC 3.1.4.3). Catalysed by phospholipase C: plcB.
- Ethanolamine <=> Acetaldehyde. Ethanolamine <=> Acetaldehyde + Ammonia (R00749, EC 4.3.1.7). Catalysed by ethanolamine ammonia-lyase large subunit: eutB (LMOATCC19117_1176); ethanolamine ammonia-lyase small subunit: eutC (LMOATCC19117_1177); ethanolamine utilization protein EutA: eutA (LMOATCC19117_1175).
- sn-Glycero-3-phosphoethanolamine => Ethanolamine + sn-Glycerol 3-phosphate. sn-Glycero-3-phosphoethanolamine + H2O <=> Ethanolamine + sn-Glycerol 3-phosphate (R01470, EC 3.1.4.46). Catalysed by glycerophosphoryl diester phosphodiesterase: LMOATCC19117_0646, LMOATCC19117_1300.
- CDP-diacylglycerol => Phosphatidylglycerophosphate. CDP-diacylglycerol + sn-Glycerol 3-phosphate <=> CMP + Phosphatidylglycerophosphate (R01801, EC 2.7.8.5). Catalysed by CDP-diacylglycerol---glycerol-3-phosphate 3-phosphatidyltransferase: pgsA (LMOATCC19117_1405).
- Phosphatidylglycerophosphate => Phosphatidylglycerol. Phosphatidylglycerophosphate + H2O <=> Phosphatidylglycerol + Orthophosphate (R02029, EC 3.1.3.27). Catalysed by phosphatidylglycerophosphatase: LMOATCC19117_1501.
- Phosphatidylglycerol => 1,2-Diacyl-sn-glycerol + 1,2-Diacyl-sn-glycerol. Phosphatidylglycerol + H2O <=> 1,2-Diacyl-sn-glycerol + sn-Glycerol 3-phosphate (R02027, EC 3.1.4.3). Catalysed by phospholipase C: plcB.
- Phosphatidylglycerol => Cardiolipin. 2 Phosphatidylglycerol <=> Cardiolipin + Glycerol (R07390, EC 2.7.8.-). Catalysed by cardiolipin synthase A/B: cls-1 (LMOATCC19117_0008), cls-2 (LMOATCC19117_2513).

Name of this pathway: Glycerophospholipid metabolism - Listeria monocytogenes ATCC 19117 (serotype 4d)
KEGG pathway lmoa00564
Class: Metabolism > Lipid metabolism
